One subsystem of Lactobacillus casei Lpc-37 (Tjmoutinho/Lactobacillus), a genome-scale metabolic model of Lacticaseibacillus casei: 13 reactions and 14 genes.
The model file names no subsystems; reactions are grouped by the subsystem or pathway that their identifiers have in BiGG, VMH, KEGG or MetaCyc, so a group may be only a fragment of its pathway.

1. Succinate-semialdehyde:NADP+ oxidoreductase, EC 1.2.1.16, 1.2.1.79
   H2O + NADP + 4-Oxobutanoate => NADPH + Succinate + 2 H+  (cytosol)
   Genes: 1051656_._3_._peg_._1611

2. N-Acetyl-L-aspartate amidohydrolase, EC 3.5.1.15
   H2O + N-Acetyl-L-aspartate <=> Acetate + L-Aspartate  (cytosol)
   Genes: 1051656_._3_._peg_._3068

3. L-Aspartate:2-oxoglutarate aminotransferase, EC 2.6.1.1
   2-Oxoglutarate + L-Aspartate <=> L-Glutamate + Oxaloacetate  (cytosol)
   Genes: 1051656_._3_._peg_._2795 or 1051656_._3_._peg_._2850

4. L-Glutamate:ammonia ligase (ADP-forming), EC 6.3.1.2
   ATP + NH3 + L-Glutamate => ADP + Phosphate + L-Glutamine + H+  (cytosol)
   Genes: 1051656_._3_._peg_._747

5. L-Glutamate:NADP+ oxidoreductase (transaminating), EC 1.4.1.13
   NADP + 2 L-Glutamate <=> NADPH + 2-Oxoglutarate + L-Glutamine + H+  (cytosol)
   Genes: 1051656_._3_._peg_._614 and 1051656_._3_._peg_._615

6. L-Glutamate:NADP+ oxidoreductase (deaminating), EC 1.4.1.3, 1.4.1.4
   H2O + NADP + L-Glutamate <=> NADPH + NH3 + 2-Oxoglutarate + H+  (cytosol)
   Genes: 1051656_._3_._peg_._2381

7. L-Citrulline:L-aspartate ligase (AMP-forming), EC 6.3.4.5
   ATP + L-Aspartate + Citrulline <=> PPi + AMP + 2 H+ + L-Argininosuccinate  (cytosol)
   Genes: 1051656_._3_._peg_._1881

8. 2-(Nomega-L-arginino)succinate arginine-lyase (fumarate-forming), EC 4.3.2.1
   L-Argininosuccinate <=> L-Arginine + Fumarate  (cytosol)
   Genes: 1051656_._3_._peg_._1882

9. L-Aspartate ammonia-lyase, EC 3.5.1.38, 4.3.1.1
   L-Aspartate <=> NH3 + Fumarate  (cytosol)
   Genes: 1051656_._3_._peg_._1929

10. Succinate-semialdehyde:NAD+ oxidoreductase, EC 1.2.1.16, 1.2.1.24
   H2O + NAD + 4-Oxobutanoate => NADH + Succinate + 2 H+  (cytosol)
   Genes: 1051656_._3_._peg_._1611

11. Carbon-dioxide:ammonia ligase (ADP-forming,carbamate-phosphorylating), EC 6.3.4.16, 6.3.4.16-
   H2O + 2 ATP + CO2 + NH3 <=> 2 ADP + Phosphate + 3 H+ + Carbamoylphosphate  (cytosol)
   Genes: 1051656_._3_._peg_._631

12. L-Alanine:NAD+ oxidoreductase (deaminating), EC 1.4.1.1
   H2O + NAD + L-Alanine <=> NADH + NH3 + Pyruvate + H+  (cytosol)
   Genes: 1051656_._3_._peg_._416

13. L-Asparagine amidohydrolase, EC 3.5.1.1, 3.5.1.38
   H2O + L-Asparagine => NH3 + L-Aspartate  (cytosol)
   Genes: 1051656_._3_._peg_._1584

Subsystem: Alanine, aspartate and glutamate metabolism